One subsystem of 1261070.4 (emmamglass/bacterialvaginosis_interactions), a genome-scale metabolic model of Gardnerella vaginalis JCP8481B: 16 reactions and 14 genes.
The model file names no subsystems; reactions are grouped by the subsystem or pathway that their identifiers have in BiGG, VMH, KEGG or MetaCyc, so a group may be only a fragment of its pathway.
Identifiers like bbay:A4V04_08065 are KEGG genes, often of other species, which seem to stand in for this genome's matching genes.

reaction | equation | compartment | EC | gene rule | PMID
L-Arogenate hydro-lyase (decarboxylating) | Pretyrosine + H+ -> L-Phenylalanine + H2O + CO2 | cytosol | 4.2.1.51, 4.2.1.91 | bbay:A4V04_08065 or vcc:FAZ90_06410 or gva:HMPREF0424_0482 | -
ANPRT | Anthranilate + PRPP -> N-5-phosphoribosyl-anthranilate + PPi + H+ | cytosol | 2.4.2.18 | daa:AKL17_1428 | -
N-(5-Phospho-beta-D-ribosyl)anthranilate ketol-isomerase | N-5-phosphoribosyl-anthranilate <-> 1-(2-carboxyphenylamino)-1-deoxyribulose 5-phosphate | cytosol | 5.3.1.24 | - | -
1-(2-Carboxyphenylamino)-1-Deoxy-D-Ribulose-5-Phosphate Carboxy-Lyase(Cyclizing) | 1-(2-carboxyphenylamino)-1-deoxyribulose 5-phosphate + H+ -> H2O + CO2 + Indoleglycerol phosphate | cytosol | 4.1.1.48 | - | -
(1S,2R)-1-C-(Indol-3-Yl)Glycerol 3-Phosphate D-Glyceraldehyde-3-Phosphate-Lyase | Indoleglycerol phosphate <-> indol + Glyceraldehyde3-phosphate | cytosol | 4.1.2.8, 4.2.1.20 | gva:HMPREF0424_1349 | -
L-Serine hydro-lyase (adding indoleglycerol-phosphate) | L-Serine + indol -> L-Tryptophan + H2O | cytosol | 4.2.1.122, 4.2.1.20 | gva:HMPREF0424_1349 | -
Dahpsyn-Rxn.N | H2O + Phosphoenolpyruvate + D-Erythrose4-phosphate -> DAHP + Phosphate | cytosol | 2.5.1.54, 4.1.2.15 | btp:D805_1496 or gva:HMPREF0424_0218 | -
3-Dehydroquinate-Synthase-Rxn.D | DAHP -> Phosphate + 5-Dehydroquinate | cytosol | 4.2.3.4 | gva:HMPREF0424_0380 | -
3-DEHYDROQUINATE-DEHYDRATASE-RXN | 5-Dehydroquinate <-> H2O + 3-Dehydroshikimate | cytosol | 4.2.1.10 | gva:HMPREF0424_0381 | -
Shikimate 5-Dehydrogenase | Shikimate + NADP <-> 3-Dehydroshikimate + NADPH + H+ | cytosol | 1.1.1.25, 1.1.1.282 | gva:HMPREF0424_0911 | -
ATP:shikimate 3-phosphotransferase | ATP + Shikimate <-> ADP + H+ + 3-phosphoshikimate | cytosol | 2.7.1.71 | gva:HMPREF0424_0380 | -
3-Phosphoshikimate 1-Carboxyvinyltransferase | 3-phosphoshikimate + Phosphoenolpyruvate -> Phosphate + 5-O--1-Carboxyvinyl-3-phosphoshikimate | cytosol | 2.5.1.19 | gvg:HMPREF0421_20573 | -
Chorismate Synthase | 5-O--1-Carboxyvinyl-3-phosphoshikimate -> Phosphate + Chorismate | cytosol | 4.2.3.5 | gva:HMPREF0424_0379 | -
Chorismate Mutase | Chorismate -> Prephenate | cytosol | 5.4.99.5 | gva:HMPREF0424_0113 or gva:HMPREF0424_0482 | -
Prephenate Dehydratase | Prephenate + H+ -> Phenylpyruvate + H2O + CO2 | cytosol | 4.2.1.51, 4.2.1.91 | bbay:A4V04_08065 or vcc:FAZ90_06410 or gva:HMPREF0424_0482 | -
Prephenate Dehydrogenase | NAD + Prephenate -> NADH + CO2 + p-hydroxyphenylpyruvate | cytosol | 1.3.1.12 | gva:HMPREF0424_0483 | -

Subsystem: Phenylalanine, tyrosine and tryptophan biosynthesis